# Cornified envelope formation - Bifidobacterium longum NCC2705
KEGG pathway blo04382
Organism: Bifidobacterium longum NCC2705 (Prokaryotes > Bacteria > Actinomycetota > Bifidobacterium)
Projected from a reference pathway through KEGG orthologs, so not all of it need apply to this organism.
Class: Organismal Systems > Development and regeneration

[Genes]
  pepC1 (BL0173): aminopeptidase C [K01372; EC 3.4.22.40]
  pepC2 (BL0321): aminopeptidase C [K01372; EC 3.4.22.40]
  hutH (BL1249): histidine ammonia-lyase [K01745; EC 4.3.1.3]
